One subsystem of AGORA2 Staphylococcus aureus M0375, a genome-scale metabolic model of Staphylococcus aureus M0375, version 2.01: 21 reactions and 21 genes.

reaction | equation | compartment | EC | gene rule | PMID
aconitase (half-reaction A, Citrate hydro-lyase) | Citrate <=> cis-Aconitate + Water | cytosol | 4.2.1.3 | UI5_RS14480 and unknown gene | -
aconitase (half-reaction B, Isocitrate hydro-lyase) | cis-Aconitate + Water <=> Isocitrate | cytosol | 4.2.1.3 | UI5_RS14480 and unknown gene | -
isocitrate dehydrogenase NAD irreversible | Isocitrate + Nicotinamide adenine dinucleotide => 2-Oxoglutarate + Carbon dioxide + Nicotinamide adenine dinucleotide - reduced | cytosol | - | - | -
2-oxoglutarate synthase (rev) | Carbon dioxide + Reduced ferredoxin + Succinyl-CoA <=> 2-Oxoglutarate + Coenzyme A + Oxidized ferredoxin + proton | cytosol | 1.2.7.3 | UI5_RS14175 or UI5_RS14180 | -
2-oxoglutarate dehydrogenase | 2-Oxoglutarate + proton + Thiamine diphosphate => 3-Carboxy-1-hydroxypropyl-ThPP + Carbon dioxide | cytosol | 1.2.4.2 | 1158528.3.1914_12.peg or 1158528.3.1915_11.peg | -
3-Carboxy-1-hydroxypropyl-ThPP:lipoamide | 3-Carboxy-1-hydroxypropyl-ThPP + lipoamide <=> S-Succinyldihydrolipoamide + Thiamine diphosphate | cytosol | 1.2.4.2 | 1158528.3.1914_12.peg or 1158528.3.1915_11.peg | -
Isocitrate Dehydrogenase (NADP) | Isocitrate + Nicotinamide adenine dinucleotide phosphate => 2-Oxoglutarate + Carbon dioxide + Nicotinamide adenine dinucleotide phosphate - reduced | cytosol | 1.1.1.42 | 1158528.3.2242_7.peg | -
Oxaloacetate synthase, reversible | Citrate + Coenzyme A + proton <=> Acetyl-CoA + Water + Oxaloacetate | cytosol | 2.3.3.1, 2.3.3.3, 4.1.3.7 | 1158528.3.2243.peg | -
Malate Dehydrogenase | L-malate + Nicotinamide adenine dinucleotide <=> proton + Nicotinamide adenine dinucleotide - reduced + Oxaloacetate | cytosol | 1.1.1.299, 1.1.1.37 | 1158528.3.767_38.peg | -
phosphoenolpyruvate carboxykinase | ATP + Oxaloacetate => ADP + Carbon dioxide + Phosphoenolpyruvate | cytosol | 4.1.1.49 | 1158528.3.2333_20.peg | -
succinate dehyrdogenase | Flavin adenine dinucleotide reduced + Ubiquinone-8 <=> Flavin adenine dinucleotide oxidized + Ubiquinol-8 | cytosol | 1.3.99.1 | (UI5_RS13465 and UI5_RS13460) or UI5_RS13455 | -
fumarate reductase | Fumarate + Ubiquinol-8 => Ubiquinone-8 + Succinate | cytosol | 1.3.99.1 | - | -
succinate dehydrogenase | Flavin adenine dinucleotide oxidized + Succinate <=> Flavin adenine dinucleotide reduced + Fumarate | cytosol | 1.3.5.2 | UI5_RS13465 and UI5_RS13460 and UI5_RS13455 | -
Fumarase | Fumarate + Water <=> L-malate | cytosol | 4.2.1.2 | 1158528.3.2394_36.peg | -
(S)-Malate:FAD oxidoreductase, irreversible | Flavin adenine dinucleotide oxidized + L-malate => Flavin adenine dinucleotide reduced + Oxaloacetate | cytosol | - | UI5_RS05125 or UI5_RS06305 | -
Malate dehydrogenase (ubiquinone 8 as acceptor) | L-malate + Ubiquinone-8 => Oxaloacetate + Ubiquinol-8 | cytosol | 1.1.5.4 | 1158528.3.201_40.peg | -
Malate dehydrogenase (menaquinone 8 as acceptor) | L-malate + Menaquinone 8 => Menaquinol 8 + Oxaloacetate | cytosol | 1.1.5.4 | 1158528.3.201_40.peg | -
succinate dehydrogenase (irreversible) | Ubiquinone-8 + Succinate => Fumarate + Ubiquinol-8 | cytosol | 1.3.5.2 | 1158528.3.1641_32.peg or 1158528.3.1642_27.peg or 1158528.3.1643_28.peg | -
succinate dehydrogenase (irreversible) (menaquinone8) | Menaquinone 8 + Succinate => Fumarate + Menaquinol 8 | cytosol | - | 1158528.3.1641_32.peg or 1158528.3.1642_27.peg or 1158528.3.1643_28.peg | -
succinyl-CoA synthetase (ADP-forming) | ATP + Coenzyme A + Succinate <=> ADP + hydrogenphosphate + Succinyl-CoA | cytosol | 6.2.1.5 | 1158528.3.1743_21.peg or 1158528.3.1744_20.peg | -
succinyl-CoA:enzyme N6-(dihydrolipoyl)lysine S-succinyltransferase, irreversible | dihydrolipoamide + Succinyl-CoA => S-Succinyldihydrolipoamide + Coenzyme A | cytosol | - | 1158528.3.1914_12.peg or 1158528.3.1915_11.peg | -

Genes: 1158528.3.1914_12.peg, 1158528.3.1915_11.peg, UI5_RS14480, 1158528.3.2394_36.peg, 1158528.3.2242_7.peg, UI5_RS05125, UI5_RS06305, 1158528.3.767_38.peg, 1158528.3.201_40.peg, 1158528.3.2243.peg, UI5_RS14175, UI5_RS14180, 1158528.3.2333_20.peg, UI5_RS13465, UI5_RS13460, UI5_RS13455, 1158528.3.1641_32.peg, 1158528.3.1642_27.peg, 1158528.3.1643_28.peg, 1158528.3.1743_21.peg, 1158528.3.1744_20.peg

Subsystem: Citric acid cycle